Cardiolipin Biosynthesis CL(a-13:0/a-13:0/i-18:0/i-24:0)[rac] (SMP0541762)

Organism: Bos taurus
Category: Metabolite Pathway / Metabolic
Propagated by homology from SMP0356389

Description
Cardiolipin (CL) is an important component of the inner mitochondrial membrane where it constitutes about 20% of the total lipid composition. It is essential for the optimal function of numerous enzymes that are involved in mitochondrial energy metabolism (Wikipedia). Cardiolipin biosynthesis occurs mainly in the mitochondria, but there also exists an alternative synthesis route for CDP-diacylglycerol that takes place in the endoplasmic reticulum. This second route may supplement this pathway. All membrane-localized enzymes are coloured dark green in the image. First, dihydroxyacetone phosphate (or glycerone phosphate) from glycolysis is used by the cytosolic enzyme glycerol-3-phosphate dehydrogenase [NAD(+)] to synthesize sn-glycerol 3-phosphate. Second, the mitochondrial outer membrane enzyme glycerol-3-phosphate acyltransferase esterifies an acyl-group to the sn-1 position of sn-glycerol 3-phosphate to form 1-acyl-sn-glycerol 3-phosphate (lysophosphatidic acid or LPA). Third, the enzyme 1-acyl-sn-glycerol-3-phosphate acyltransferase converts LPA into phosphatidic acid (PA or 1,2-diacyl-sn-glycerol 3-phosphate) by esterifying an acyl-group to the sn-2 position of the glycerol backbone. PA is then transferred to the inner mitochondrial membrane to continue cardiolipin synthesis. Fourth, magnesium-dependent phosphatidate cytidylyltransferase catalyzes the conversion of PA into CDP-diacylglycerol. Fifth, CDP-diacylglycerol--glycerol-3-phosphate 3-phosphatidyltransferase synthesizes phosphatidylglycerophosphate (PGP). Sixth, phosphatidylglycerophosphatase and protein-tyrosine phosphatase dephosphorylates PGP to form phosphatidylglycerol (PG). Last, cardiolipin synthase catalyzes the synthesis of cardiolipin by transferring a phosphatidyl group from a second CDP-diacylglycerol to PG. It requires a divalent metal cation cofactor.

Reactions among these elements
1. Dihydroxyacetone phosphate + NADH => Glycerol 3-phosphate + NAD; enzyme: Glycerol-3-phosphate dehydrogenase [NAD(+)], cytoplasmic (GPD1)
2. Anteisotridecanoyl-CoA + Glycerol 3-phosphate => Coenzyme A + LysoPA(a-13:0/0:0); enzyme: Glycerol-3-phosphate acyltransferase
3. LysoPA(a-13:0/0:0) + Anteisotridecanoyl-CoA => PA(a-13:0/a-13:0) + Coenzyme A; enzyme: 1-Acyl-sn-glycerol-3-phosphate acyltransferase epsilon
4. Cytidine triphosphate + PA(a-13:0/a-13:0) => Pyrophosphate + CDP-DG(a-13:0/a-13:0); enzyme: Phosphatidate cytidylyltransferase 2
5. CDP-DG(a-13:0/a-13:0) + Glycerol 3-phosphate => PGP(a-13:0/a-13:0) + Cytidine monophosphate; enzyme: CDP-diacylglycerol--glycerol-3-phosphate 3-phosphatidyltransferase, mitochondrial

Proteins
Glycerol-3-phosphate dehydrogenase [NAD(+)], cytoplasmic (GPD1, Q5EA88); Glycerol-3-phosphate dehydrogenase [NAD(+)], cytoplasmic (GPD1, Q2HJE6); Phosphatidate cytidylyltransferase 2 (CDS2, A0JNC1); CDP-diacylglycerol--glycerol-3-phosphate 3-phosphatidyltransferase, mitochondrial (PGS1, Q2KJ28); Glycerol-3-phosphate acyltransferase; 1-Acyl-sn-glycerol-3-phosphate acyltransferase epsilon; Phosphatidylglycerophosphatase and protein-tyrosine phosphatase 1; Cardiolipin synthase

Genes in the diagram
GPAM, AGPAT4, PTPMT1, CRLS1

Metabolites
Anteisotridecanoyl-CoA; CDP-DG(a-13:0/a-13:0); CDP-DG(i-18:0/i-24:0); Coenzyme A; Cytidine monophosphate; Cytidine triphosphate; Dihydroxyacetone phosphate; Glycerol 3-phosphate; Hydrogen Ion; LysoPA(a-13:0/0:0); NAD; NADH; PA(a-13:0/a-13:0); PG(16:0/16:0); PGP(a-13:0/a-13:0); Phosphate; Pyrophosphate; Water

References
PMID 16305752, PMID 16276094, PMID 19393038